Butanoate metabolism in Enterococcus faecalis 12107
Subsystem of AGORA2 Enterococcus faecalis 12107, a genome-scale metabolic model of Enterococcus faecalis 12107, version 2.01. It holds 3 reactions and 2 genes.

reaction | equation | compartment | EC | gene rule | PMID
acetolactate decarboxylase | (S)-2-Acetolactate + proton -> (R)-Acetoin + Carbon dioxide | cytosol | 4.1.1.5 | UMM_RS08830 | -
acetoin dehydrogenase complex | (R)-Acetoin + Coenzyme A + Nicotinamide adenine dinucleotide <-> Acetaldehyde + Acetyl-CoA + proton + Nicotinamide adenine dinucleotide - reduced | cytosol | 2.3.1.190 | - | -
Butyrate kinase, reversible | ATP + Butyrate <-> ADP + Butanoyl phosphate | cytosol | 2.7.2.7 | UMM_RS10740 | -

Genes: UMM_RS08830, UMM_RS10740